GCA_003315195.1 (dienerlab/2026_strain_course): ATP biosynthesis
Organism: an organism or community that the file does not name
3 reactions and 6 genes.

reaction | equation | compartment | EC | gene rule | PMID
rxn00062_c0: ATP phosphohydrolase (protein-secreting) | H2O + ATP -> Phosphate + H+ + ADP | cytosol | 7.1.2.2 | QNRV01000002_1_75 or QNRV01000001_1_154 or QNRV01000014_1_46 or QNRV01000016_1_10 or QNRV01000027_1_15 or QNRV01000039_1_15 | -
rxn08173_c0: F(1)-ATPase | Phosphate [cytosol] + ADP [cytosol] + 4 H+ [extracellular space] -> H2O [cytosol] + 3 H+ [cytosol] + ATP [cytosol] | several | 7.1.2.2 | QNRV01000002_1_75 | -
rxn13766_c0: ATP synthase (three protons for one ATP) | H2O [cytosol] + 2 H+ [cytosol] + ATP [cytosol] -> Phosphate [cytosol] + ADP [cytosol] + 3 H+ [extracellular space] | several | 7.1.2.2 | QNRV01000002_1_75 | -

Genes: QNRV01000002_1_75, QNRV01000001_1_154, QNRV01000014_1_46, QNRV01000016_1_10, QNRV01000027_1_15, QNRV01000039_1_15